One subsystem of ST32133_grampos_2022gapclosed (jeremymchacon/comets_protocols), a genome-scale metabolic model of an organism or community that the file does not name: 4 reactions and 9 genes.
The model file names no subsystems; reactions are grouped by the subsystem or pathway that their identifiers have in BiGG, VMH, KEGG or MetaCyc, so a group may be only a fragment of its pathway.

1. Acyl-CoA dehydrogenase (butanoyl-CoA), EC 1.3.99.2
   Crotonoyl-CoA + H+ + NADH → Butanoyl-CoA + NAD+  (cytosol)
   Genes: G_ST2676249312 or ST2676250751 or ST2676251099 or ST2676255686

2. Acyl-CoA dehydrogenase (hexanoyl-CoA), EC 1.3.1.44
   H+ + Trans-Hex-2-enoyl-CoA + NADH → Hexanoyl-CoA (n-C6:0CoA) + NAD+  (cytosol)
   Genes: G_ST2676249312 or ST2676251099 or ST2676255686

3. Fatty acid  CoA ligase  tetradecanoate
   ATP + CoA + Tetradecanoate (n-C14:0) → AMP + Diphosphate + Tetradecanoyl-CoA (n-C14:0CoA)  (cytosol)
   Genes: G_ST2676252668 or ST2676254345 or ST2676254780 or ST2676255444

4. Fatty acid  CoA ligase  octadecanoate, EC 6.2.1.3
   ATP + CoA + Octadecanoate (n-C18:0) → AMP + Diphosphate + Stearyl CoA n C180CoA  (cytosol)
   Genes: G_ST2676254345 or ST2676254780

Subsystem: Fatty Acid Degradation